One subsystem of iHsaEC21_clean (MSBIDynamics/HMPV-Host-VBOF), a genome-scale metabolic model of an organism or community that the file does not name: 5 reactions and 5 genes.
The model file names no subsystems; reactions are grouped by the subsystem or pathway that their identifiers have in BiGG, VMH, KEGG or MetaCyc, so a group may be only a fragment of its pathway.

1. RXN-19400, EC 2.7.8.-
   CDP-ribitol + a 3-O-[N-acetyl-beta-D-galactosaminyl-(1->3)-N-acetyl-beta-D-glucosaminyl-(1->4)-6-phospho-alpha-D-mannosyl)]-Ser/Thr-[protein] <=> a 3-O-[Rbo5P-3-betaGalNAc-(1->3)-betaGlucNAc-(1->4)-(P6)-O-alphaMan]-Ser/Thr-[protein] + CMP + H+  (CCO-CYTOSOL)
   Genes: FKTN

2. RXN-19401, EC 2.7.8.-
   CDP-ribitol + a 3-O-[Rbo5P-3-betaGalNAc-(1->3)-betaGlucNAc-(1->4)-(P6)-O-alphaMan]-Ser/Thr-[protein] <=> a 3-O-[Rib-ol-P-Rib-ol-P-3-beta-D-GalNAc-(1->3)-beta-D-GlcNAc-(1->4)-O-6-P-alpha-D-Man]-Ser/Thr-[protein] + CMP + H+  (CCO-CYTOSOL)
   Genes: FKRP

3. RXN-19402, EC 2.4.2.61
   a 3-O-[Rib-ol-P-Rib-ol-P-3-beta-D-GalNAc-(1->3)-beta-D-GlcNAc-(1->4)-O-6-P-alpha-D-Man]-Ser/Thr-[protein] + UDP-alpha-D-xylose <=> a 3-O-[beta-Xyl-(1->4)-(Rbo5P)2-3-betaGalNAc-(1->3)-betaGlucNAc-(1->4)-(P6)-O-alphaMan]-Ser/Thr-[protein] + UDP + H+  (CCO-CYTOSOL)
   Genes: TMEM5

4. RXN-19404, EC 2.4.2.-
   a 3-O-[beta-GlcA(1->4)-beta-Xyl-(1->4)-(Rbo5P)2-3-betaGalNAc-(1->3)-betaGlucNAc-(1->4)-(P6)-O-alphaMan]-Ser/Thr-[protein] + UDP-alpha-D-xylose <=> a 3-O-[alpha-Xyl-(1->3)-beta-GlcA(1->4)-beta-Xyl-(1->4)-(Rbo5P)2-3-betaGalNAc-(1->3)-betaGlucNAc-(1->4)-(P6)-O-alphaMan]-Ser/Thr-[protein] + UDP + H+  (CCO-CYTOSOL)
   Genes: LARGE2 or LARGE

5. RXN-19405, EC 2.4.1.-
   a 3-O-[alpha-Xyl-(1->3)-beta-GlcA(1->4)-beta-Xyl-(1->4)-(Rbo5P)2-3-betaGalNAc-(1->3)-betaGlucNAc-(1->4)-(P6)-O-alphaMan]-Ser/Thr-[protein] + UDP-D-glucuronate <=> a 3-O-[beta-GlcA-(1->3)-alpha-Xyl-(1->3)-beta-GlcA(1->4)-beta-Xyl-(1->4)-(Rbo5P)2-3-betaGalNAc-(1->3)-betaGlucNAc-(1->4)-(P6)-O-alphaMan]-Ser/Thr-[protein] + UDP + H+  (CCO-CYTOSOL)
   Genes: LARGE2 or LARGE

Genes: LARGE2, LARGE, FKTN, FKRP, TMEM5

Subsystem: alpha-dystroglycan glycosylation